Carter_MODEL (jplfaria/play): Lysine degradation
Organism: an organism or community that the file does not name
4 reactions.
The model file names no subsystems; reactions are grouped by the subsystem or pathway that their identifiers have in BiGG, VMH, KEGG or MetaCyc, so a group may be only a fragment of its pathway.

1. L-3-Aminobutyryl-CoA ammonia-lyase (R03030)
   L-3-Aminobutyryl-CoA <=> Crotonyl-CoA + NH3  (c)

2. L-lysine,NADPH:oxygen oxidoreductase (6-hydroxylating) (R00448)
   L-Lysine + O2 + NADPH + H+ <=> N6-Hydroxy-L-lysine + NADP + H2O  (c)

3. rxn11598 (R04313)
   N6,N6,N6-Trimethyl-L-lysine + 2 Protein <=> Protein N6,N6,N6-trimethyl-L-lysine + 2 H2O  (c)

4. L-Lysine 2,3-aminomutase (R00461)
   L-Lysine <=> L-beta-Lysine  (c)